One subsystem of Sphingomonas_sp_MAG_02_testmultiplegenomes (TheMEMOLab/SalmonMicrobialGenomeAtlas_SMGA), a genome-scale metabolic model of an organism or community that the file does not name: 3 reactions and 5 genes.
The model file names no subsystems; reactions are grouped by the subsystem or pathway that their identifiers have in BiGG, VMH, KEGG or MetaCyc, so a group may be only a fragment of its pathway.

reaction | equation | compartment | EC | gene rule | PMID
S adenosyl L methionine uroporphyrinogen III C methyltransferase | S-Adenosyl-L-methionine + Uroporphyrinogen III ⇌ H+ + S-Adenosyl-L-homocysteine + pre1 | cytosol | 2.1.1.107 | Sphingomonas_sp._MAG_02__testmultiplegenomes.RAST.CDS.2716 or Sphingomonas_sp._MAG_02__testmultiplegenomes.RAST.CDS.3189 or Sphingomonas_sp._MAG_02__testmultiplegenomes.RAST.CDS.1028 or Sphingomonas_sp._MAG_02__testmultiplegenomes.RAST.CDS.1039 | -
S adenosyl L methionine precorrin 1 C methyltransferase | S-Adenosyl-L-methionine + pre1 ⇌ S-Adenosyl-L-homocysteine + Dihydrosirohydrochlorin | cytosol | 2.1.1.107 | Sphingomonas_sp._MAG_02__testmultiplegenomes.RAST.CDS.2716 or Sphingomonas_sp._MAG_02__testmultiplegenomes.RAST.CDS.3189 or Sphingomonas_sp._MAG_02__testmultiplegenomes.RAST.CDS.1028 or Sphingomonas_sp._MAG_02__testmultiplegenomes.RAST.CDS.1039 | -
R_rxn41287 | O2 + Reduced FMN ⇌ H+ + D-Erythrose 4-phosphate + 5,6-Dimethylbenzimidazole + dialurate | cytosol | 1.13.11.79 | Sphingomonas_sp._MAG_02__testmultiplegenomes.RAST.CDS.1678 or Sphingomonas_sp._MAG_02__testmultiplegenomes.RAST.CDS.1678 | -

Subsystem: adenosylcobalamin biosynthesis II (aerobic)